# Curcumin Degradation (SMP0466737)

Organism: Acinetobacter lwoffii WJ10621
Category: Metabolite Pathway / Metabolic
Propagated by homology from SMP0001910

## Summary
Curcumin is metabolized by being reduced through a NADPH dependent curcumin reductase resulting in a dihydrocurcumin. This compound is then reduced again through a NADPH-dependent dihydrocurcumin reductase resulting in a tetrahydrocurcumin. It is not know yet how this compound enters E.coli